One subsystem of AGORA2 Enterococcus faecalis TX0012, a genome-scale metabolic model of Enterococcus faecalis TX0012, version 2.01: 6 reactions and 7 genes.

1. Alkaline Phosphatase (Fostamatinib)
   O2 + R788 (Fostamatinib) -> Carbon dioxide + proton + hydrogenphosphate + R406  (cytosol)
   Genes: 749496.3.2016.peg

2. Chloramphenicol Microbiota nitroreduction
   Chloramphenicol + proton + Nicotinamide adenine dinucleotide phosphate - reduced <-> Water + Nicotinamide adenine dinucleotide phosphate + Nitrosochloramphenicol  (cytosol)
   Genes: 749496.3.1534.peg

3. Clonazepam Microbiota nitroreduction
   Clonazepam + 3 proton + 3 Nicotinamide adenine dinucleotide phosphate - reduced <-> 7-Aminoclonazepam + 2 Water + 3 Nicotinamide adenine dinucleotide phosphate  (cytosol)
   Genes: 749496.3.1534.peg

4. Cytidine Deaminase (Gemcitabine)
   Gemcitabine + Water + proton -> 2,2-Difluorodeoxyuridine + Ammonium  (cytosol)
   Genes: 749496.3.631.peg

5. Cytosine Deaminase (5-Fluorocytosine)
   5-Fluorocytosine + Water + proton -> 5-Fluorouracil + Ammonium  (cytosol)
   Genes: 749496.3.1511.peg or 749496.3.1521.peg or 749496.3.330.peg or 749496.3.331.peg

6. Nitrazepam Microbiota nitroreduction
   3 proton + 3 Nicotinamide adenine dinucleotide phosphate - reduced + Nitrazepam, Benzalin, Neozepam <-> 7-Amino Nitrozepam + 2 Water + 3 Nicotinamide adenine dinucleotide phosphate  (cytosol)
   Genes: 749496.3.1534.peg

Subsystem: Drug metabolism